One subsystem of AGORA2 Bacteroides sp 14 A, a genome-scale metabolic model of Bacteroides sp 14 A, version 2.01: 16 reactions and 16 genes.

1. aconitase (half-reaction A, Citrate hydro-lyase), EC 4.2.1.3
   Citrate <-> cis-Aconitate + Water  (cytosol)
   Genes: K429_RS0103410 and unknown gene

2. aconitase (half-reaction B, Isocitrate hydro-lyase), EC 4.2.1.3
   cis-Aconitate + Water <-> Isocitrate  (cytosol)
   Genes: unknown gene and K429_RS0103410

3. isocitrate dehydrogenase NAD, EC 1.1.1.41
   Isocitrate + Nicotinamide adenine dinucleotide <-> 2-Oxoglutarate + Carbon dioxide + Nicotinamide adenine dinucleotide - reduced  (cytosol)

4. isocitrate dehydrogenase (NADP), EC 1.1.1.42
   Isocitrate + Nicotinamide adenine dinucleotide phosphate <-> 2-Oxoglutarate + Carbon dioxide + Nicotinamide adenine dinucleotide phosphate - reduced  (cytosol)

5. 2-oxoglutarate synthase (rev), EC 1.2.7.3
   Carbon dioxide + Reduced ferredoxin + Succinyl-CoA <-> 2-Oxoglutarate + Coenzyme A + Oxidized ferredoxin + proton  (cytosol)
   Genes: (K429_RS0107180 or K429_RS0112500) or K429_RS0107165 or (K429_RS0107170 or K429_RS0112495) or K429_RS29785

6. Oxaloacetate synthase, reversible, EC 2.3.3.1, 2.3.3.3, 4.1.3.7
   Citrate + Coenzyme A + proton <-> Acetyl-CoA + Water + Oxaloacetate  (cytosol)
   Genes: K429_RS0103420

7. Malate Dehydrogenase, EC 1.1.1.299, 1.1.1.37
   L-malate + Nicotinamide adenine dinucleotide <-> proton + Nicotinamide adenine dinucleotide - reduced + Oxaloacetate  (cytosol)
   Genes: K429_RS0101110 or K429_RS0102125

8. phosphoenolpyruvate carboxykinase, EC 4.1.1.49
   ATP + Oxaloacetate <-> ADP + Carbon dioxide + Phosphoenolpyruvate  (cytosol)
   Genes: K429_RS0112465

9. succinate dehyrdogenase, EC 1.3.99.1
   Flavin adenine dinucleotide reduced + Ubiquinone-8 <-> Flavin adenine dinucleotide oxidized + Ubiquinol-8  (cytosol)
   Genes: K429_RS0111600 and K429_RS0111610

10. fumarate reductase, EC 1.3.99.1
   Fumarate + Menaquinol 8 -> Menaquinone 8 + Succinate  (cytosol)
   Genes: K429_RS0111610 or (K429_RS0111610 and K429_RS0111600)

11. succinate dehydrogenase, EC 1.3.5.2
   Flavin adenine dinucleotide oxidized + Succinate <-> Flavin adenine dinucleotide reduced + Fumarate  (cytosol)
   Genes: K429_RS0111610 and K429_RS0111600 and unknown gene

12. fumarate reductase, EC 1.3.99.1
   2-Demethylmenaquinol 8 + Fumarate -> 2-Demethylmenaquinone 8 + Succinate  (cytosol)
   Genes: K429_RS0111610 or (K429_RS0111600 and K429_RS0111610)

13. succinate dehydrogenase (irreversible), EC 1.3.5.2
   Ubiquinone-8 + Succinate -> Fumarate + Ubiquinol-8  (cytosol)
   Genes: K429_RS0111610 or (K429_RS0111610 and K429_RS0111600)

14. fumarate reductase, EC 1.3.99.1
   Fumarate + Ubiquinol-8 -> Ubiquinone-8 + Succinate  (cytosol)

15. succinyl-CoA synthetase (ADP-forming), EC 6.2.1.5
   ATP + Coenzyme A + Succinate <-> ADP + hydrogenphosphate + Succinyl-CoA  (cytosol)
   Genes: K429_RS0121705 and K429_RS0121710

16. Fumarase, EC 4.2.1.2
   Fumarate + Water <-> L-malate  (cytosol)
   Genes: K429_RS0116180

Subsystem: Citric acid cycle